Lactobacillus bifermentans DSM 20003 (Tjmoutinho/Lactobacillus): Citrate cycle (TCA cycle)
Organism: Loigolactobacillus bifermentans DSM 20003
5 reactions and 4 genes.
The model file names no subsystems; reactions are grouped by the subsystem or pathway that their identifiers have in BiGG, VMH, KEGG or MetaCyc, so a group may be only a fragment of its pathway.

1. Isocitrate:NADP+ oxidoreductase (decarboxylating) (rxn01387_c), EC 1.1.1.42
   NADP + Isocitrate ⇌ NADPH + H+ + Oxalosuccinate  (cytosol)
   Genes: 1423726_._3_._peg_._29

2. oxalosuccinate carboxy-lyase (2-oxoglutarate-forming) (rxn00199_c), EC 1.1.1.42, 4.1.1.-
   H+ + Oxalosuccinate → CO2 + 2-Oxoglutarate  (cytosol)
   Genes: 1423726_._3_._peg_._29

3. isocitrate hydro-lyase (cis-aconitate-forming) (rxn01388_c), EC 4.2.1.3
   Isocitrate ⇌ H2O + cis-Aconitate  (cytosol)
   Genes: 1423726_._3_._peg_._876

4. citrate hydro-lyase (cis-aconitate-forming) (rxn00974_c), EC 4.2.1.3, 4.2.1.4
   Citrate ⇌ H2O + cis-Aconitate  (cytosol)
   Genes: 1423726_._3_._peg_._876

5. acetyl-CoA:oxaloacetate C-acetyltransferase (thioester-hydrolysing) (rxn00256_c), EC 2.3.3.1, 2.3.3.16, 2.3.3.3
   H2O + Acetyl-CoA + Oxaloacetate → CoA + H+ + Citrate  (cytosol)
   Genes: 1423726_._3_._peg_._877 or 1423726_._3_._peg_._925

Genes: 1423726_._3_._peg_._29, 1423726_._3_._peg_._876, 1423726_._3_._peg_._877, 1423726_._3_._peg_._925